One subsystem of Path2Models BMID000000141436, a genome-scale metabolic model of Leuconostoc kimchii (strain IMSNU 11154 / KCTC 2386 / IH25): 85 reactions and 100 genes.
The model assigns no subsystems; reactions are grouped by the KEGG pathway of their KEGG reaction, so a group may be only a fragment of its pathway. Arrows are two-way because the pipeline did not curate directions.

1. ATP:pyruvate 2-O-phosphotransferase, EC 2.7.1.40
   pyruvate + ATP <=> H(+) + ADP + phosphoenolpyruvate  (intracellular)
   Genes: LKI_09850 or LKI_08065 or MetaCyc_GJOL_2045_MONOMER
   KEGG R00200

2. GTP:pyruvate 2-O-phosphotransferase, EC 2.7.1.40
   H(+) + pyruvate + GTP <=> H(+) + GDP(2-) + phosphoenolpyruvate  (intracellular)
   Genes: LKI_09850 or LKI_08065
   KEGG R00430

3. 2'-Deoxyguanosine 5'-diphosphate:oxidized-thioredoxin 2'-oxidoreductase, EC 1.17.4.1
   thioredoxin + GDP(2-) <=> thioredoxin disulfide + H2O + dGDP  (intracellular)
   Genes: LKI_06745 or LKI_06755
   KEGG R02019

4. ATP:dGMP phosphotransferase, EC 2.7.4.12, 2.7.4.8
   dGDP + ADP <=> ATP + dGMP(2-)  (intracellular)
   Genes: LKI_04780 or LKI_05795
   KEGG R02090

5. 2'-Deoxyguanosine 5'-monophosphate phosphohydrolase, EC 3.1.3.2, 3.1.3.31, 3.1.3.5, 3.1.3.6, 3.6.1.11
   H2O + dGMP(2-) <=> 2'-deoxyguanosine + phosphate  (intracellular)
   Genes: LKI_07445
   KEGG R01968

6. ATP:deoxyguanosine 5'-phosphotransferase, EC 2.7.1.113, 2.7.1.74
   H(+) + dGMP(2-) + ADP <=> ATP + 2'-deoxyguanosine  (intracellular)
   Genes: LKI_07445 or MetaCyc_GJOL_1461_MONOMER or MetaCyc_GJOL_1767_MONOMER
   KEGG R01967

7. 2'-Deoxyguanosine 5'-triphosphate diphosphohydrolase, EC 3.5.4.25, 3.6.1.-, 3.6.1.19, 3.6.1.23, 3.6.1.55, 3.6.1.56
   H2O + dGTP(3-) <=> H(+) + diphosphate(3-) + dGMP(2-)  (intracellular)
   Genes: LKI_08445
   KEGG R01855

8. 5-phosphoribosylamine:diphosphate phospho-alpha-D-ribosyltransferase (glutamate-amidating), EC 2.4.2.14
   H2O + L-glutamine zwitterion + 5-phosphoribosyl diphosphate <=> diphosphate(3-) + 5-phosphonato-D-ribosylaminium(1-) + L-glutamate  (intracellular)
   Genes: LKI_01615 or MetaCyc_GJOL_324_MONOMER
   KEGG R01072

9. Xanthosine-5'-phosphate:L-glutamine amido-ligase (AMP-forming), EC 6.3.4.1, 6.3.5.2
   H2O + 5'-xanthylate(2-) + ATP + L-glutamine zwitterion <=> 2 H(+) + diphosphate(3-) + GMP(3-) + AMP + L-glutamate  (intracellular)
   Genes: LKI_02000 or MetaCyc_GJOL_401_MONOMER
   KEGG R01231

10. 5'-Phosphoribosylformylglycinamide:L-glutamine amido-ligase (ADP-forming), EC 6.3.5.3
   H2O + ATP + L-glutamine zwitterion + N(2)-formyl-N(1)-(5-phospho-D-ribosyl)glycinamide(2-) <=> H(+) + 2-(Formamido)-N1-(5-prime-phosphoribosyl)acetamidine + ADP + L-glutamate + phosphate  (intracellular)
   Genes: LKI_01620 or LKI_01625 or LKI_01630 or MetaCyc_GJOL_325_MONOMER or MetaCyc_GJOL_326_MONOMER
   KEGG R04463

11. 2-(Formamido)-N1-(5-phosphoribosyl)acetamidine cyclo-ligase (ADP-forming), EC 6.3.3.1
   H(+) + ATP + 2-(Formamido)-N1-(5-prime-phosphoribosyl)acetamidine <=> H(+) + 5-amino-1-(5-phosphonato-D-ribosyl)imidazol-3-ium + ADP + phosphate  (intracellular)
   Genes: LKI_01610 or MetaCyc_GJOL_323_MONOMER
   KEGG R04208

12. 5-amino-1-(5-phospho-D-ribosyl)imidazole:carbon-dioxide ligase (ADP-forming), EC 6.3.4.18
   2 H(+) + 5-carboxylatoamino-1-(5-O-phosphonato-D-ribosyl)imidazole(3-) + ADP + phosphate <=> ATP + 5-amino-1-(5-phosphonato-D-ribosyl)imidazol-3-ium + bicarbonate  (intracellular)
   Genes: LKI_01640
   KEGG R07404

13. 1-(5-phospho-D-ribosyl)-5-amino-4-imidazolecarboxylate carboxy-lyase, EC 4.1.1.21
   2 H(+) + 5-amino-1-(5-phosphonato-D-ribosyl)imidazole-4-carboxylate <=> CO(2) + 5-amino-1-(5-phosphonato-D-ribosyl)imidazol-3-ium  (intracellular)
   Genes: MetaCyc_GJOL_329_MONOMER or MetaCyc_GJOL_330_MONOMER
   KEGG R04209

14. allantoate amidinohydrolase (decarboxylating), EC 3.5.3.9
   2 H(+) + H2O + allantoate <=> CO(2) + NH4(+) + (S)-2-ureidoglycine  (intracellular)
   Genes: LKI_04030
   KEGG R02423

15. ATP:carbamate phosphotransferase, EC 2.7.2.2
   2 H(+) + carbamoyl phosphate(2-) + ADP <=> CO(2) + NH4(+) + ATP  (intracellular)
   KEGG R00150

16. R04732, EC 4.1.1.-
   H(+) + CO(2) + 4-aminoimidazole <=> H(+) + 5-Amino-4-imidazole carboxylate  (intracellular)
   KEGG R04732

17. R04857, EC 3.5.3.-
   H(+) + H(+) + H2O + 4-ureido-5-imidazole carboxylate <=> CO(2) + NH4(+) + 5-Amino-4-imidazole carboxylate  (intracellular)
   KEGG R04857

18. Adenine aminohydrolase, EC 3.5.4.2
   H(+) + adenine + H2O <=> NH4(+) + hypoxanthine  (intracellular)
   Genes: LKI_01515 or MetaCyc_GJOL_303_MONOMER
   KEGG R01244

19. IMP:diphosphate phospho-D-ribosyltransferase, EC 2.4.2.8
   hypoxanthine + 5-phosphoribosyl diphosphate <=> diphosphate(3-) + IMP(2-)  (intracellular)
   Genes: LKI_01565 or LKI_07425 or MetaCyc_GJOL_314_MONOMER or MetaCyc_GJOL_1551_MONOMER
   KEGG R01132

20. IMP:L-aspartate ligase (GDP-forming), EC 6.3.4.4
   H(+) + IMP(2-) + L-aspartate(1-) + GTP <=> 2 H(+) + GDP(2-) + N(6)-(1,2-dicarboxylatoethyl)-AMP(4-) + phosphate  (intracellular)
   Genes: LKI_08210 or MetaCyc_GJOL_1714_MONOMER
   KEGG R01135

21. N6-(1,2-dicarboxyethyl)AMP AMP-lyase (fumarate-forming), EC 4.3.2.2
   AMP + fumarate(2-) <=> N(6)-(1,2-dicarboxylatoethyl)-AMP(4-)  (intracellular)
   Genes: LKI_01570 or LKI_02215 or MetaCyc_GJOL_315_MONOMER
   KEGG R01083

22. ATP:GMP phosphotransferase, EC 2.7.4.8
   H(+) + GMP(3-) + ATP <=> GDP(2-) + ADP  (intracellular)
   Genes: LKI_04780 or LKI_05795 or MetaCyc_GJOL_968_MONOMER or MetaCyc_GJOL_1181_MONOMER
   KEGG R00332

23. ATP:GDP phosphotransferase, EC 2.7.4.6, 2.7.4.8
   H(+) + GTP + ADP <=> ATP + GDP(2-)  (intracellular)
   Genes: LKI_08065 or LKI_09850 or MetaCyc_GJOL_1685_MONOMER
   KEGG R00330

24. GTP phosphohydrolase, EC 3.6.1.15, 3.6.1.3, 3.6.1.5, 3.6.5.-, 3.6.5.1, 3.6.5.2, 3.6.5.3, 3.6.5.4, 3.6.5.5, 3.6.5.6, 3.6.5.n1
   H(+) + H2O + GTP <=> H(+) + GDP(2-) + phosphate  (intracellular)
   Genes: MetaCyc_GJOL_190_MONOMER or MetaCyc_GJOL_1406_MONOMER
   KEGG R00335

25. guanosine-3',5'-bis(diphosphate) 3'-diphosphohydrolase, EC 3.1.7.2
   H(+) + guanosine 3',5'-bis(diphosphate) + H2O <=> diphosphate(3-) + GDP(2-)  (intracellular)
   Genes: MetaCyc_GJOL_1888_MONOMER
   KEGG R00336

26. ATP:polynucleotide adenylyltransferase, EC 2.7.7.19, 2.7.7.48, 2.7.7.6
   ATP + A 3'-phosphopolynucleotide <=> diphosphate(3-) + A 3'-phosphopolynucleotide  (intracellular)
   Genes: LKI_02795 or LKI_05800 or LKI_06640 or LKI_06790 or LKI_06795
   KEGG R00435

27. GTP:RNA guanylyltransferase (DNA-directed), EC 2.7.7.48, 2.7.7.6
   A 3'-phosphopolynucleotide + GTP <=> diphosphate(3-) + A 3'-phosphopolynucleotide  (intracellular)
   Genes: LKI_02795 or LKI_05800 or LKI_06640 or LKI_06790 or LKI_06795
   KEGG R00441

28. Deoxyadenosine 5'-triphosphate:DNA deoxynucleotidyltransferase (DNA-directed), EC 2.7.7.7
   diphosphate(3-) + DNA <=> dATP + DNA  (intracellular)
   Genes: LKI_01485 or LKI_02530 or LKI_03075 or LKI_06920 or LKI_06945 or LKI_07785 or LKI_08995 or LKI_09845
   KEGG R00375

29. 2'-Deoxyadenosine 5'-triphosphate:oxydized-thioredoxin 2'-oxidoreductase, EC 1.17.4.2
   thioredoxin + ATP <=> thioredoxin disulfide + H2O + dATP  (intracellular)
   Genes: LKI_07845
   KEGG R02014

30. ATP:dADP phosphotransferase, EC 2.7.4.6
   ATP + dADP <=> dATP + ADP  (intracellular)
   Genes: LKI_08065 or LKI_09850 or MetaCyc_GJOL_1685_MONOMER
   KEGG R01137

31. dATP:pyruvate 2-O-phosphotransferase, EC 2.7.1.40
   pyruvate + dATP <=> H(+) + dADP + phosphoenolpyruvate  (intracellular)
   Genes: LKI_09850 or LKI_08065
   KEGG R01138

32. 2'-Deoxyadenosine 5'-diphosphate:oxidized-thioredoxin 2'-oxidoreductase, EC 1.17.4.1
   thioredoxin + ADP <=> thioredoxin disulfide + H2O + dADP  (intracellular)
   Genes: LKI_06745 or LKI_06755 or MetaCyc_GJOL_1410_MONOMER or MetaCyc_GJOL_1412_MONOMER
   KEGG R02017

33. ATP:dAMP phosphotransferase, EC 2.7.4.11, 2.7.4.3
   dADP + ADP <=> ATP + dAMP  (intracellular)
   Genes: LKI_06615
   KEGG R01547

34. 2'-Deoxyadenosine 5'-monophosphate phosphohydrolase, EC 3.1.3.5
   H2O + dAMP <=> 2'-deoxyadenosine + phosphate  (intracellular)
   Genes: LKI_07445
   KEGG R02088

35. ATP:deoxyadenosine 5'-phosphotransferase, EC 2.7.1.74, 2.7.1.76
   H(+) + dAMP + ADP <=> ATP + 2'-deoxyadenosine  (intracellular)
   Genes: LKI_07445
   KEGG R02089

36. 2'-Deoxyguanosine 5'-triphosphate:oxydized-thioredoxin 2'-oxidoreductase, EC 1.17.4.2
   thioredoxin + GTP <=> thioredoxin disulfide + H2O + dGTP(3-)  (intracellular)
   Genes: LKI_07845
   KEGG R02020

37. ATP:dGDP phosphotransferase, EC 2.7.4.6
   H(+) + ATP + dGDP <=> dGTP(3-) + ADP  (intracellular)
   Genes: LKI_08065 or LKI_09850 or MetaCyc_GJOL_1685_MONOMER
   KEGG R01857

38. Deoxyguanosine 5'-triphosphate:DNA deoxynucleotidyltransferase (DNA-directed), EC 2.7.7.7
   diphosphate(3-) + DNA <=> dGTP(3-) + DNA  (intracellular)
   Genes: LKI_01485 or LKI_02530 or LKI_03075 or LKI_06920 or LKI_06945 or LKI_07785 or LKI_08995 or LKI_09845
   KEGG R00376

39. dGTP:pyruvate 2-O-phosphotransferase, EC 2.7.1.40
   pyruvate + dGTP(3-) <=> H(+) + dGDP + phosphoenolpyruvate  (intracellular)
   Genes: LKI_09850 or LKI_08065
   KEGG R01858

40. AMP:diphosphate phospho-D-ribosyltransferase, EC 2.4.2.7, 2.4.2.8
   adenine + 5-phosphoribosyl diphosphate <=> diphosphate(3-) + AMP  (intracellular)
   Genes: LKI_08715 or MetaCyc_GJOL_1815_MONOMER
   KEGG R00190

41. Xanthosine-5'-phosphate:ammonia ligase (AMP-forming), EC 6.3.4.1, 6.3.5.2
   2 H(+) + diphosphate(3-) + GMP(3-) + AMP <=> NH4(+) + 5'-xanthylate(2-) + ATP  (intracellular)
   Genes: LKI_02000 or MetaCyc_GJOL_401_MONOMER
   KEGG R01230

42. Guanine aminohydrolase, EC 3.5.4.3
   H(+) + H2O + guanine <=> NH4(+) + 9H-xanthine  (intracellular)
   KEGG R01676

43. XMP:pyrophosphate phosphoribosyltransferase, EC 2.4.2.22, 2.4.2.8
   9H-xanthine + 5-phosphoribosyl diphosphate <=> diphosphate(3-) + 5'-xanthylate(2-)  (intracellular)
   Genes: LKI_01565 or LKI_07425 or LKI_03015 or MetaCyc_GJOL_610_MONOMER
   KEGG R02142

44. GMP:diphosphate 5-phospho-alpha-D-ribosyltransferase, EC 2.4.2.22, 2.4.2.7, 2.4.2.8
   guanine + 5-phosphoribosyl diphosphate <=> diphosphate(3-) + GMP(3-)  (intracellular)
   Genes: LKI_01565 or LKI_07425 or LKI_03015 or LKI_08715 or MetaCyc_GJOL_314_MONOMER or MetaCyc_GJOL_1551_MONOMER
   KEGG R01229

45. Guanosine 5'-monophosphate phosphohydrolase, EC 3.1.3.1, 3.1.3.2, 3.1.3.25, 3.1.3.31, 3.1.3.5, 3.1.3.6, 3.6.1.11
   guanosine + phosphate <=> GMP(3-) + H2O  (intracellular)
   Genes: LKI_07445 or MetaCyc_GJOL_1558_MONOMER or MetaCyc_GJOL_1944_MONOMER
   KEGG R01227

46. GTP diphosphohydrolase (diphosphate-forming), EC 3.5.4.25, 3.6.1.19, 3.6.1.55, 3.6.1.8, 3.6.1.9
   H2O + GTP <=> H(+) + diphosphate(3-) + GMP(3-)  (intracellular)
   Genes: LKI_08445
   KEGG R00426

47. Inosine 5'-triphosphate pyrophosphohydrolase, EC 3.6.1.-, 3.6.1.19, 3.6.1.8
   H2O + ITP(3-) <=> H(+) + diphosphate(3-) + IMP(2-)  (intracellular)
   Genes: LKI_08445
   KEGG R00720

48. Inosine 5'-monophosphate phosphohydrolase, EC 3.1.3.1, 3.1.3.31, 3.1.3.5
   inosine + phosphate <=> IMP(2-) + H2O  (intracellular)
   Genes: LKI_07445 or MetaCyc_GJOL_1558_MONOMER or MetaCyc_GJOL_1944_MONOMER
   KEGG R01126

49. IMP:NAD+ oxidoreductase, EC 1.1.1.205
   H(+) + NADH(2-) + 5'-xanthylate(2-) <=> IMP(2-) + H2O + NAD(+)  (intracellular)
   Genes: LKI_02010 or MetaCyc_GJOL_402_MONOMER or MetaCyc_GJOL_403_MONOMER
   KEGG R01130

50. IMP 1,2-hydrolase (decyclizing), EC 2.1.2.3, 3.5.4.10
   IMP(2-) + H2O <=> 5-formamido-1-(5-phospho-D-ribosyl)imidazole-4-carboxamide(2-)  (intracellular)
   Genes: LKI_01600 or MetaCyc_GJOL_321_MONOMER
   KEGG R01127

51. 10-Formyltetrahydrofolate:5'-phosphoribosyl-5-amino-4-imidazolecarboxamide formyltransferase, EC 2.1.2.3
   10-formyltetrahydrofolate(2-) + 5-amino-1-(5-phospho-D-ribosyl)imidazole-4-carboxamide(2-) <=> 5-formamido-1-(5-phospho-D-ribosyl)imidazole-4-carboxamide(2-) + (6S)-5,6,7,8-tetrahydrofolate  (intracellular)
   Genes: LKI_01600 or LKI_01585 or LKI_01605 or MetaCyc_GJOL_321_MONOMER
   KEGG R04560

52. 5-formaminoimidazole-4-carboxamide-1-beta-D-ribofuranosyl 5'-monophosphate synthetase, EC 6.3.4.-
   ATP + 5-amino-1-(5-phospho-D-ribosyl)imidazole-4-carboxamide(2-) + formate <=> 5-formamido-1-(5-phospho-D-ribosyl)imidazole-4-carboxamide(2-) + ADP + phosphate  (intracellular)
   Genes: LKI_01600
   KEGG R06975

53. 10-Formyltetrahydrofolate:5'-phosphoribosylglycinamide formyltransferase, EC 2.1.2.2
   H(+) + N(2)-formyl-N(1)-(5-phospho-D-ribosyl)glycinamide(2-) + (6S)-5,6,7,8-tetrahydrofolate <=> 10-formyltetrahydrofolate(2-) + N(1)-(5-phospho-D-ribosyl)glycinamide(1-)  (intracellular)
   Genes: LKI_01605 or LKI_01585 or LKI_01600 or MetaCyc_GJOL_322_MONOMER
   KEGG R04325

54. 5-Phospho-D-ribosylamine:glycine ligase (ADP-forming), EC 6.3.4.13
   H(+) + N(1)-(5-phospho-D-ribosyl)glycinamide(1-) + ADP + phosphate <=> glycine + ATP + 5-phosphonato-D-ribosylaminium(1-)  (intracellular)
   Genes: LKI_01590 or MetaCyc_GJOL_319_MONOMER
   KEGG R04144

55. 5-Formiminotetrahydrofolate:glycine N-formiminotransferase, EC 2.1.2.4
   glycine + 5-formimidoyltetrahydrofolate(2-) <=> N-formimidoylglycine zwitterion + (6S)-5,6,7,8-tetrahydrofolate  (intracellular)
   Genes: MetaCyc_GJOL_1743_MONOMER
   KEGG R02729

56. 5'-Inosinate phosphoribohydrolase, EC 3.2.2.12
   hypoxanthine + D-ribose 5-phosphate <=> IMP(2-) + H2O  (intracellular)
   Genes: LKI_01565 or LKI_07425
   KEGG R01128

57. XTP pyrophosphohydrolase, EC 3.6.1.-, 3.6.1.19
   H(+) + diphosphate(3-) + 5'-xanthylate(2-) <=> XTP(3-) + H2O  (intracellular)
   Genes: LKI_08445 or MetaCyc_GJOL_208_MONOMER
   KEGG R02720

58. 2'-Deoxyinosine-5'-triphosphate pyrophosphohydrolase, EC 3.6.1.-, 3.6.1.19
   dITP + H2O <=> H(+) + diphosphate(3-) + dIMP  (intracellular)
   Genes: LKI_08445
   KEGG R03531

59. 1-(5'-Phosphoribosyl)-5-amino-4-imidazolecarboxamide:pyrophosphate phosphoribosyltransferase, EC 2.4.2.7
   5-phosphoribosyl diphosphate + 5-amino-4-imidazolecarboxyamide <=> diphosphate(3-) + 5-amino-1-(5-phospho-D-ribosyl)imidazole-4-carboxamide(2-)  (intracellular)
   Genes: LKI_08715
   KEGG R04378

60. 1-(5'-Phosphoribosyl)-5-amino-4-(N-succinocarboxamide)-imidazole AMP-lyase, EC 4.3.2.2
   (2S)-2-[5-amino-1-(5-O-phosphonato-beta-D-ribosyl)imidazole-4-carboxamido]succinate <=> 5-amino-1-(5-phospho-D-ribosyl)imidazole-4-carboxamide(2-) + fumarate(2-)  (intracellular)
   Genes: LKI_01570 or LKI_02215 or MetaCyc_GJOL_315_MONOMER
   KEGG R04559

61. Xanthosine 5'-phosphate phosphohydrolase, EC 3.1.3.5
   H2O + 5'-xanthylate(2-) <=> xanthosine + phosphate  (intracellular)
   Genes: LKI_07445 or MetaCyc_GJOL_1558_MONOMER or MetaCyc_GJOL_1944_MONOMER
   KEGG R02719

62. Xanthosine ribohydrolase, EC 3.2.2.1
   H2O + xanthosine <=> 9H-xanthine + beta-D-ribose  (intracellular)
   Genes: LKI_03320 or LKI_05160 or LKI_09780
   KEGG R02143

63. Adenosine ribohydrolase, EC 3.2.2.1, 3.2.2.7, 3.2.2.8
   H2O + adenosine <=> adenine + beta-D-ribose  (intracellular)
   Genes: LKI_03320 or LKI_05160 or LKI_09780
   KEGG R01245

64. Inosine ribohydrolase, EC 3.2.2.1, 3.2.2.2, 3.2.2.8
   H2O + inosine <=> hypoxanthine + beta-D-ribose  (intracellular)
   Genes: LKI_03320 or LKI_05160 or LKI_09780
   KEGG R01770

65. Guanosine ribohydrolase, EC 3.2.2.1, 3.2.2.2, 3.2.2.8
   H2O + guanosine <=> guanine + beta-D-ribose  (intracellular)
   Genes: LKI_03320 or LKI_05160 or LKI_09780
   KEGG R01677

66. guanosine:phosphate alpha-D-ribosyltransferase, EC 2.4.2.1, 2.4.2.15
   guanine + alpha-D-ribose 1-phosphate(2-) <=> guanosine + phosphate  (intracellular)
   KEGG R02147

67. Adenosine:phosphate alpha-D-ribosyltransferase, EC 2.4.2.1, 2.4.2.28
   adenosine + phosphate <=> adenine + alpha-D-ribose 1-phosphate(2-)  (intracellular)
   Genes: LKI_03320 or LKI_05160 or LKI_09780
   KEGG R01561

68. D-Ribose 1,5-phosphomutase, EC 5.4.2.2, 5.4.2.7
   alpha-D-ribose 1-phosphate(2-) <=> D-ribose 5-phosphate  (intracellular)
   Genes: LKI_08375
   KEGG R01057

69. ATP:D-ribose-5-phosphate diphosphotransferase, EC 2.7.6.1
   H(+) + AMP + 5-phosphoribosyl diphosphate <=> ATP + D-ribose 5-phosphate  (intracellular)
   Genes: LKI_01445 or LKI_04515 or MetaCyc_GJOL_913_MONOMER or MetaCyc_GJOL_289_MONOMER
   KEGG R01049

70. ADP-ribose ribophosphohydrolase, EC 3.6.1.-, 3.6.1.13, 3.6.1.21, 3.6.1.53
   H2O + ADP-D-ribose <=> 2 H(+) + AMP + D-ribose 5-phosphate  (intracellular)
   Genes: LKI_08960 or MetaCyc_GJOL_1864_MONOMER
   KEGG R01054

71. Xanthosine:orthophosphate ribosyltransferase, EC 2.4.2.-, 2.4.2.1
   9H-xanthine + alpha-D-ribose 1-phosphate(2-) <=> xanthosine + phosphate  (intracellular)
   KEGG R02297

72. R02141, EC 3.5.2.-
   H(+) + 4-ureido-5-imidazole carboxylate <=> 9H-xanthine + H2O  (intracellular)
   KEGG R02141

73. 1-(5-Phosphoribosyl)-5-amino-4-carboxyimidazole:L-aspartate ligase (ADP-forming), EC 6.3.2.6
   H(+) + (2S)-2-[5-amino-1-(5-O-phosphonato-beta-D-ribosyl)imidazole-4-carboxamido]succinate + ADP + phosphate <=> ATP + L-aspartate(1-) + 5-amino-1-(5-phosphonato-D-ribosyl)imidazole-4-carboxylate  (intracellular)
   Genes: LKI_01635 or MetaCyc_GJOL_328_MONOMER
   KEGG R04591

74. 5-carboxyamino-1-(5-phospho-D-ribosyl)imidazole carboxymutase, EC 5.4.99.18
   5-amino-1-(5-phosphonato-D-ribosyl)imidazole-4-carboxylate <=> 5-carboxylatoamino-1-(5-O-phosphonato-D-ribosyl)imidazole(3-)  (intracellular)
   Genes: LKI_01645
   KEGG R07405

75. ATP:ADP phosphatransferase, EC 2.4.2.12, 2.7.4.6, 3.6.4.10
   ATP + ADP <=> ATP + ADP  (intracellular)
   Genes: LKI_08065 or LKI_09850
   KEGG R00124

76. ATP:AMP phosphotransferase, EC 2.7.4.3
   AMP + ATP <=> 2 ADP  (intracellular)
   Genes: LKI_06615 or MetaCyc_GJOL_1384_MONOMER
   KEGG R00127

77. ATP:IDP phosphotransferase, EC 2.7.4.6
   H(+) + ATP + IDP <=> ITP(3-) + ADP  (intracellular)
   Genes: LKI_08065
   KEGG R00722

78. guanosine 3'-diphosphate 5'-triphosphate 5'-phosphohydrolase, EC 3.6.1.11, 3.6.1.40
   2 H(+) + guanosine 3',5'-bis(diphosphate) + phosphate <=> H(+) + guanosine 3'-diphosphate 5'-triphosphate + H2O  (intracellular)
   Genes: LKI_04875 or LKI_06825 or LKI_06835
   KEGG R03409

79. ATP:GTP 3'-diphosphotransferase, EC 2.7.6.5
   H(+) + AMP + guanosine 3'-diphosphate 5'-triphosphate <=> ATP + GTP  (intracellular)
   Genes: LKI_08735 or LKI_09080 or MetaCyc_GJOL_1819_MONOMER or MetaCyc_GJOL_1888_MONOMER
   KEGG R00429

80. 2',3'-Cyclic GMP 3'-nucleotidohydrolase, EC 3.1.4.16
   H2O + 2',3'-cyclic GMP <=> H(+) + 3'-GMP  (intracellular)
   Genes: LKI_06385
   KEGG R05135

81. 2',3'-Cyclic AMP 3'-nucleotidohydrolase, EC 3.1.4.16
   H2O + 2',3'-cyclic AMP <=> H(+) + 3'-AMP  (intracellular)
   Genes: LKI_06385
   KEGG R03537

82. ATP:dIDP phosphotransferase, EC 2.7.4.6
   dIDP + ATP <=> dITP + ADP  (intracellular)
   Genes: LKI_08065
   KEGG R03530

83. ATP:adenosine 5'-phosphotransferase, EC 2.7.1.20, 2.7.1.74
   H(+) + AMP + ADP <=> adenosine + ATP  (intracellular)
   Genes: LKI_07445
   KEGG R00185

84. Adenosine 5'-monophosphate phosphohydrolase, EC 3.1.3.1, 3.1.3.2, 3.1.3.31, 3.1.3.5, 3.1.3.6, 3.6.1.11, 3.6.1.5, 3.6.1.9
   adenosine + phosphate <=> AMP + H2O  (intracellular)
   Genes: LKI_07445 or MetaCyc_GJOL_1558_MONOMER or MetaCyc_GJOL_1944_MONOMER
   KEGG R00183

85. ATP phosphohydrolase, EC 3.6.3.6
   H2O + ATP <=> H(+) + ADP + phosphate  (intracellular)
   Genes: MetaCyc_GJOL_1323_MONOMER
   KEGG R00086

Genes: LKI_09850, LKI_08065, MetaCyc_GJOL_2045_MONOMER, LKI_01445, LKI_04515, MetaCyc_GJOL_913_MONOMER, MetaCyc_GJOL_289_MONOMER, LKI_08375, LKI_06745, LKI_06755, LKI_04030, LKI_01615, MetaCyc_GJOL_324_MONOMER, LKI_01590, MetaCyc_GJOL_319_MONOMER, LKI_01605, LKI_01585, LKI_01600, MetaCyc_GJOL_322_MONOMER, LKI_01610, MetaCyc_GJOL_323_MONOMER, MetaCyc_GJOL_321_MONOMER, LKI_01570, LKI_02215, MetaCyc_GJOL_315_MONOMER, LKI_01635, MetaCyc_GJOL_328_MONOMER, LKI_02795, LKI_05800, LKI_06640, LKI_06790, LKI_06795, LKI_07845, LKI_01485, LKI_02530, LKI_03075, LKI_06920, LKI_06945, LKI_07785, LKI_08995, LKI_09845, MetaCyc_GJOL_1685_MONOMER, MetaCyc_GJOL_1410_MONOMER, MetaCyc_GJOL_1412_MONOMER, LKI_06615, MetaCyc_GJOL_1384_MONOMER, LKI_08210, MetaCyc_GJOL_1714_MONOMER, LKI_07445, MetaCyc_GJOL_1558_MONOMER, MetaCyc_GJOL_1944_MONOMER, LKI_08715, MetaCyc_GJOL_1815_MONOMER, LKI_03320, LKI_05160, LKI_09780, LKI_01515, MetaCyc_GJOL_303_MONOMER, LKI_02010, MetaCyc_GJOL_402_MONOMER, MetaCyc_GJOL_403_MONOMER, LKI_02000, MetaCyc_GJOL_401_MONOMER, LKI_01565, LKI_07425, MetaCyc_GJOL_314_MONOMER, MetaCyc_GJOL_1551_MONOMER, LKI_03015, MetaCyc_GJOL_610_MONOMER, LKI_04780, LKI_05795, MetaCyc_GJOL_968_MONOMER, MetaCyc_GJOL_1181_MONOMER, LKI_04875, LKI_06825, LKI_06835, LKI_08735, LKI_09080, MetaCyc_GJOL_1819_MONOMER, MetaCyc_GJOL_1888_MONOMER, LKI_01620, LKI_01625, LKI_01630, MetaCyc_GJOL_325_MONOMER, MetaCyc_GJOL_326_MONOMER, LKI_08445, MetaCyc_GJOL_208_MONOMER, LKI_06385, LKI_08960, MetaCyc_GJOL_1864_MONOMER, LKI_01640, LKI_01645, MetaCyc_GJOL_1461_MONOMER, MetaCyc_GJOL_1767_MONOMER, MetaCyc_GJOL_329_MONOMER, MetaCyc_GJOL_330_MONOMER, MetaCyc_GJOL_1743_MONOMER, MetaCyc_GJOL_190_MONOMER, MetaCyc_GJOL_1406_MONOMER, MetaCyc_GJOL_1323_MONOMER

Subsystem: Purine metabolism